output_orthofinder_from_CFT073 (PaulineGHG/aucomana): pyrimidine deoxyribonucleosides salvage
Organism: an organism or community that the file does not name
4 reactions and 3 genes.

- H+ + 2'-deoxycytidine + H2O → 2'-deoxyuridine + ammonium in the cytosol. Cytidine deaminase, encoded by LF82_0282.
- 2'-deoxyuridine + ATP → H+ + dUMP + ADP in the cytosol. Thymidine kinase, encoded by LF82_2239.
- a 5,10-methylenetetrahydrofolate + dUMP → dTMP + a 7,8-dihydrofolate in the cytosol. Thymidylate synthase, encoded by LF82_2267.
- thymidine + ATP → H+ + dTMP + ADP in the cytosol. Thymidine kinase, encoded by LF82_2239.

Genes: LF82_0282, LF82_2239, LF82_2267